One subsystem of filtered-Reactions.tbl (DriesClose/Validation-PaRMMoSaHN), a genome-scale metabolic model of an organism or community that the file does not name: 5 reactions.

- H2O + two disacharide linked murein units, pentapeptide crosslinked tetrapeptide (A2pm->D-ala) (middle of chain) ⇌ Ala-Ala + two disacharide linked murein units, tripeptide crosslinked tetrapeptide (A2pm->D-ala) (middle of chain) in the cytosol. murein L,D-carboxypeptidase (murein5px4p) (periplasm) (EC 3.4.17.13), no gene assigned.
- H2O + two linked disacharide pentapeptide murein units (uncrosslinked, middle of chain) ⇌ Ala-Ala + two linked disacharide pentapeptide and tripeptide murein units (uncrosslinked, middle of chain) in the cytosol. murein L,D-carboxypeptidase (murein5p5p) (periplasm) (EC 3.4.17.13), no gene assigned.
- H2O + two linked disacharide tetrapeptide murein units (uncrosslinked, middle of chain) ⇌ D-Alanine + two linked disacharide tetrapeptide and tripeptide murein units (uncrosslinked, middle of chain) in the cytosol. murein L,D-carboxypeptidase (murein4p4p) (periplasm) (EC 3.4.17.13), no gene assigned.
- H2O + two linked disacharide tetrapeptide and tripeptide murein units (uncrosslinked, middle of chain) ⇌ D-Alanine + two linked disacharide tripeptide murein units (uncrosslinked, middle of chain) in the cytosol. murein L,D-carboxypeptidase (murein4p3p) (periplasm) (EC 3.4.17.13), no gene assigned.
- H2O + two disacharide linked murein units, pentapeptide corsslinked tripeptide (A2pm->A2pm) (middle of chain) → Ala-Ala + two disacharide linked murein units, tripeptide crosslinked tripeptide (A2pm->A2pm) (middle of chain) in the cytosol. murein L,D-carboxypeptidase (murein5px3p) (periplasm) (EC 3.4.17.13), no gene assigned.

Subsystem: peptidoglycan recycling II